modelPP_Insulin (edkerk/pcSecYeastSpecies): Exchange and demand reactions (part 3 of 4)
Organism: Komagataella phaffii GS115
4392 reactions.

Boundary reactions, cytoplasm, leaves the system: PFK26_no_3_fwd_complex; PFK26_no_4_fwd_complex; PGCD_no_1_fwd_complex; PGI_no_1_fwd_complex; PGI_no_1_rvs_complex; PGK_no_1_fwd_complex; PGK_no_1_rvs_complex; PGL_no_1_fwd_complex; PGL_no_2_fwd_complex; PGM_no_1_fwd_complex; PGM_no_1_rvs_complex; PGM_no_2_fwd_complex; PGM_no_2_rvs_complex; PGM_no_3_fwd_complex; PGM_no_3_rvs_complex; PGM_no_4_fwd_complex; PGM_no_4_rvs_complex; PGMT_no_1_fwd_complex; PGMT_no_1_rvs_complex; PGMT_no_2_fwd_complex; PGMT_no_2_rvs_complex; PHCDm_no_1_fwd_complex; PHETA1_no_1_fwd_complex; PHETA1_no_1_rvs_complex; PHETA1_no_2_fwd_complex; PHETA1_no_2_rvs_complex; PHETRS_no_1_fwd_complex; PHETRSm_no_1_fwd_complex; PI45BPP_PP_no_1_fwd_complex; PI45BP5P_no_1_fwd_complex; PI45BP5P_no_2_fwd_complex; PI45BP5P_no_3_fwd_complex; PIN3K_PP_no_1_fwd_complex; PIN3K_PP_no_2_fwd_complex; PINOS_PP_no_1_fwd_complex; PIt2r_no_1_fwd_complex; PIt2r_no_1_rvs_complex; PIt2r_no_2_fwd_complex; PIt2r_no_2_rvs_complex; PIt2r_no_3_fwd_complex; PIt2r_no_3_rvs_complex; PMANM_no_1_fwd_complex; PMANM_no_1_rvs_complex; PMDPHT_no_1_fwd_complex; PMEVK_no_1_fwd_complex; PMPK_no_1_fwd_complex; PMPK_no_2_fwd_complex; PNTK_no_1_fwd_complex; PPA_no_1_fwd_complex; PPA_no_2_fwd_complex; PPA_no_3_fwd_complex; PPAm_no_1_fwd_complex; PPBNGS_no_1_fwd_complex; PPCDC_no_1_fwd_complex; PPCDC_no_2_fwd_complex; PPCK_no_1_fwd_complex; PPM_no_1_fwd_complex; PPM_no_1_rvs_complex; PPND2_no_1_fwd_complex; PPNDH_no_1_fwd_complex; PPPGOm_no_1_fwd_complex; PRAGSr_no_1_fwd_complex; PRAGSr_no_1_rvs_complex; PRAIi_no_1_fwd_complex; PRAIS_no_1_fwd_complex; PRAIS_no_2_fwd_complex; PRAMPC_no_1_fwd_complex; PRASCS_no_1_fwd_complex; PRASCS_no_1_rvs_complex; PRATPP_no_1_fwd_complex; PRFGS_no_1_fwd_complex; PRMICIi_no_1_fwd_complex; PRO1xm_no_1_fwd_complex; PROTRS_no_1_fwd_complex; PROTRS_no_2_fwd_complex; PRPPS_no_1_fwd_complex; PRPPS_no_1_rvs_complex; PRPPS_no_2_fwd_complex; PRPPS_no_2_rvs_complex; PRPPS_no_3_fwd_complex; PRPPS_no_3_rvs_complex; PRPPS_no_4_fwd_complex; PRPPS_no_4_rvs_complex; PSCVTi_no_1_fwd_complex; PSERT_no_1_fwd_complex; PSP_L_no_1_fwd_complex; PSPHS_no_1_fwd_complex; PTPATi_no_1_fwd_complex; PUNP1_no_1_fwd_complex; PUNP1_no_1_rvs_complex; PUNP2_no_1_fwd_complex; PUNP2_no_1_rvs_complex; PUNP3_no_1_fwd_complex; PUNP3_no_1_rvs_complex; PUNP4_no_1_fwd_complex; PUNP4_no_1_rvs_complex; PUNP5_no_1_fwd_complex; PUNP5_no_1_rvs_complex; PUNP6_no_1_fwd_complex; PUNP6_no_1_rvs_complex; PYK_no_1_fwd_complex; PYRDC_no_1_fwd_complex; PYRDC_no_2_fwd_complex; RBFK_no_1_fwd_complex; RBFSa_no_1_fwd_complex; RBFSa_no_2_fwd_complex; RBFSb_no_1_fwd_complex; RBK_no_1_fwd_complex; RNDR1_no_1_fwd_complex; RNDR1_no_2_fwd_complex; RNDR1_no_3_fwd_complex; RNDR2_no_1_fwd_complex; RNDR2_no_2_fwd_complex; RNDR2_no_3_fwd_complex; RNDR3_no_1_fwd_complex; RNDR3_no_2_fwd_complex; RNDR4_no_1_fwd_complex; RNDR4_no_2_fwd_complex; RPE_no_1_fwd_complex; RPE_no_1_rvs_complex; RPE_no_2_fwd_complex; RPE_no_2_rvs_complex; RPI_no_1_fwd_complex; RPI_no_1_rvs_complex; RPI_no_2_fwd_complex; RPI_no_2_rvs_complex; SACCD1_no_1_fwd_complex; SACCD1_no_1_rvs_complex; SACCD2_no_1_fwd_complex; SACCD2_no_1_rvs_complex; SADT_no_1_fwd_complex; SAM24MT_no_1_fwd_complex; SBPP1er_no_1_fwd_complex; SERD_L_no_1_fwd_complex; SERD_L_no_2_fwd_complex; SERPT_no_1_fwd_complex; SERTRS_no_1_fwd_complex; SERTRS_no_2_fwd_complex; SFGTH_no_1_fwd_complex; SFGTH_no_1_rvs_complex; SHCHF_no_1_fwd_complex; SHK3D_no_1_fwd_complex; SHKK_no_1_fwd_complex; SLCBK1_no_1_fwd_complex; SLCBK2_no_1_fwd_complex; SO4ti_no_1_fwd_complex; SO4ti_no_2_fwd_complex; SPMS_no_1_fwd_complex; SPMS_no_2_fwd_complex; SPRMS_no_1_fwd_complex.

Boundary reactions, cytoplasm, leaves the system: SPRMS_no_2_fwd_complex; SQLErx_no_1_fwd_complex; SQLErx_no_2_fwd_complex; SQLErx_no_3_fwd_complex; SQLErx_no_4_fwd_complex; SQLEr_no_1_fwd_complex; SQLEr_no_2_fwd_complex; SQLS_no_1_fwd_complex; SSALy_no_1_fwd_complex; SUCCtm_no_1_fwd_complex; SUCD1m_no_1_fwd_complex; SUCD1m_no_1_rvs_complex; SUCD3_u6m_no_1_fwd_complex; SUCFUMtm_no_1_fwd_complex; SUCFUMtm_no_2_fwd_complex; SUCFUMtm_no_3_fwd_complex; SUCOASm_no_1_fwd_complex; SUCOASm_no_1_rvs_complex; SULR_no_1_fwd_complex; SULR_no_1_rvs_complex; SULR_no_2_fwd_complex; SULR_no_2_rvs_complex; TALA_no_1_fwd_complex; TALA_no_1_rvs_complex; TALA_no_2_fwd_complex; TALA_no_2_rvs_complex; TAUDO_no_1_fwd_complex; TAUDO_no_2_fwd_complex; TAUDO_no_3_fwd_complex; THFATm_no_1_fwd_complex; THFATm_no_2_fwd_complex; THFATm_no_3_fwd_complex; THFATm_no_4_fwd_complex; THFGLUS_no_1_fwd_complex; THFGLUS_no_1_rvs_complex; THFGLUS_no_2_fwd_complex; THFGLUS_no_2_rvs_complex; THRAi_no_1_fwd_complex; THRD_L_no_1_fwd_complex; THRD_L_no_2_fwd_complex; THRS_no_1_fwd_complex; THRTRS_no_1_fwd_complex; THRTRSm_no_1_fwd_complex; TKT1_no_1_fwd_complex; TKT1_no_1_rvs_complex; TKT1_no_2_fwd_complex; TKT1_no_2_rvs_complex; TKT1_no_3_fwd_complex; TKT1_no_3_rvs_complex; TKT2_no_1_fwd_complex; TKT2_no_1_rvs_complex; TKT2_no_2_fwd_complex; TKT2_no_2_rvs_complex; TKT2_no_3_fwd_complex; TKT2_no_3_rvs_complex; TMDPK_no_1_fwd_complex; TMDS_no_1_fwd_complex; TMPPP_no_1_fwd_complex; TMPPP_no_2_fwd_complex; TPI_no_1_fwd_complex; TPI_no_1_rvs_complex; TRDR_no_1_fwd_complex; TRDR_no_2_fwd_complex; TRE6PP_no_1_fwd_complex; TRE6PS_no_1_fwd_complex; TREH_no_1_fwd_complex; TRIGS_PP_no_1_fwd_complex; TRIGS_PP_no_2_fwd_complex; TRIGS_PP_no_3_fwd_complex; TRPO2_no_1_fwd_complex; TRPS1_no_1_fwd_complex; TRPS1_no_2_fwd_complex; TRPTRS_no_1_fwd_complex; TRPTRSm_no_1_fwd_complex; TYRTAi_no_1_fwd_complex; TYRTAi_no_2_fwd_complex; TYRTAi_no_3_fwd_complex; TYRTRS_no_1_fwd_complex; TYRTRSm_no_1_fwd_complex; UDPACGLP_no_1_fwd_complex; UDPACGLP_no_1_rvs_complex; UGLYCHr_no_1_fwd_complex; UGLYCHr_no_1_rvs_complex; UMPK_no_1_fwd_complex; UMPK_no_1_rvs_complex; UNK3_no_1_fwd_complex; UNK3_no_2_fwd_complex; UPP3MT_no_1_fwd_complex; UPP3S_no_1_fwd_complex; UPPDC1_no_1_fwd_complex; UPPRT_no_1_fwd_complex; UREASE_no_1_fwd_complex; UREASE_no_1_rvs_complex; URIDK2r_no_1_fwd_complex; URIDK2r_no_1_rvs_complex; URIDK2r_no_2_fwd_complex; URIDK2r_no_2_rvs_complex; URIK1_no_1_fwd_complex; URIK2_no_1_fwd_complex; VALTA_no_1_fwd_complex; VALTA_no_1_rvs_complex; VALTRS_no_1_fwd_complex; VALTRSm_no_1_fwd_complex; XYLK_no_1_fwd_complex; CCP2m_no_1_fwd_complex; CCP2m_no_2_fwd_complex; CCP2m_no_3_fwd_complex; CYOOm_no_1_fwd_complex; L_LACD2cm_no_1_fwd_complex; L_LACD2cm_no_2_fwd_complex; D_LACDcm_no_1_fwd_complex; D_LACDcm_no_2_fwd_complex; D_LACDcm_no_3_fwd_complex; D_LACDcm_no_4_fwd_complex; D_LACDcm_no_5_fwd_complex; AGTi_no_1_fwd_complex; MCITL2m_no_1_fwd_complex; AOD_no_1_fwd_complex; AOD_no_2_fwd_complex; UTPH1_no_1_fwd_complex; UTPH1_no_2_fwd_complex; ACCOACrm_no_1_fwd_complex; ACCOACrm_no_1_rvs_complex; ALCD2irm_no_1_fwd_complex; GAT1_PP_no_1_fwd_complex; GAT1_PP_no_2_fwd_complex; ALDD22x_no_1_fwd_complex; MCITSm_no_1_fwd_complex; PLD_PP_no_1_fwd_complex; LPCAT_PP_no_1_fwd_complex; PMETM_PP_no_1_fwd_complex; PMETM_PP_no_2_fwd_complex; TAGL_PP_no_1_fwd_complex; TAGL_PP_no_2_fwd_complex; TAGL_PP_no_3_fwd_complex; TAGL_PP_no_4_fwd_complex; TAGL_PP_no_5_fwd_complex; TAGL_PP_no_6_fwd_complex; PPYRDC_no_1_fwd_complex; PPYRDC_no_2_fwd_complex; PPYRDC_no_3_fwd_complex; DAS_no_1_fwd_complex; DAS_no_2_fwd_complex; EPISTAT_PP_no_1_fwd_complex; ERGSTAT_PP_no_1_fwd_complex; FECOSTAT_PP_no_1_fwd_complex; LANOSTAT_PP_no_1_fwd_complex; ZYMSTAT_PP_no_1_fwd_complex; ZYMSTESTH_PP_no_1_fwd_complex; ZYMSTESTH_PP_no_2_fwd_complex.

Boundary reactions, cytoplasm, leaves the system: DASYN_PP_no_1_fwd_complex; DASYN_PP_no_1_rvs_complex; PSERS_PP_no_1_fwd_complex; PSERDg_PP_no_1_fwd_complex; PSERDm_PP_no_1_fwd_complex; ERGSTGLCT_no_1_fwd_complex; EPISTESTH_PP_no_1_fwd_complex; EPISTESTH_PP_no_2_fwd_complex; ERGSTESTH_PP_no_1_fwd_complex; ERGSTESTH_PP_no_2_fwd_complex; FECOSTESTH_PP_no_1_fwd_complex; FECOSTESTH_PP_no_2_fwd_complex; LANOSTESTH_PP_no_1_fwd_complex; LANOSTESTH_PP_no_2_fwd_complex; 2HMHMBQMTm_no_1_fwd_complex; LALDO3_no_1_fwd_complex; LALDO3_no_2_fwd_complex; ADHAPR_PP_no_1_fwd_complex; CYSTGS_no_1_fwd_complex; PIN4K_PP_no_1_fwd_complex; PIN4K_PP_no_2_fwd_complex; MFAPS_PP_no_1_fwd_complex; MFAPS_PP_no_2_fwd_complex; PI4P5K_PP_no_1_fwd_complex; 3MOPDC_no_1_fwd_complex; SHCHD_no_1_fwd_complex; 3DH5HPBMTm_no_1_fwd_complex; 2HPMBQMTm_no_1_fwd_complex; 2HPMBQMTm_no_2_fwd_complex; 2HPMBQMTm_no_3_fwd_complex; 2HPMMBQMOm_no_1_fwd_complex; 2HPMMBQMOm_no_2_fwd_complex; HBZOPT6m_no_1_fwd_complex; 3OPHB5Hm_no_1_fwd_complex; POLYAO3_no_1_fwd_complex; ACtr_no_1_fwd_complex; ACtr_no_1_rvs_complex; PYRt_no_1_fwd_complex; ASPGLU2m_no_1_fwd_complex; ASPGLU2m_no_2_fwd_complex; GTPt2m_no_1_fwd_complex; ALAtmi_no_1_fwd_complex; COAtim_no_1_fwd_complex; UTPtm_no_1_fwd_complex; ILEtmi_no_1_fwd_complex; HISt6_no_1_fwd_complex; HISt6_no_2_fwd_complex; HISt6_no_3_fwd_complex; ILEt7_no_1_fwd_complex; ILEt7_no_2_fwd_complex; ILEt7_no_3_fwd_complex; LCYSTintv_no_1_fwd_complex; LCYSTintv_no_2_fwd_complex; LEUt7_no_1_fwd_complex; LEUt7_no_2_fwd_complex; LYSt6_no_1_fwd_complex; LYSt6_no_2_fwd_complex; LYSt6_no_3_fwd_complex; TYRt6_no_1_fwd_complex; TYRt6_no_2_fwd_complex; TYRt6_no_3_fwd_complex; TYRt7_no_1_fwd_complex; TYRt7_no_2_fwd_complex; ARGt6_no_1_fwd_complex; ASNt7_no_1_fwd_complex; ASNt7_no_2_fwd_complex; ASNt7_no_3_fwd_complex; ASPt7_no_1_fwd_complex; GLNt7_no_1_fwd_complex; GLNt7_no_2_fwd_complex; GLNt7_no_3_fwd_complex; GLNt7_no_4_fwd_complex; GTHRDabcv_no_1_fwd_complex; PIt5m_no_1_fwd_complex; PIt5m_no_1_rvs_complex; NADPH2_u6cm_no_1_fwd_complex; DABTDHR_no_1_fwd_complex; FAS1_4_no_1_fwd_complex; FAS1_6_no_1_fwd_complex; FAS1_8_no_1_fwd_complex; FAS1_10_no_1_fwd_complex; FAS1_12_no_1_fwd_complex; FAS1_14_no_1_fwd_complex; FAS1_16_no_1_fwd_complex; FAS1_18_no_1_fwd_complex; FAS2_4_no_1_fwd_complex; FAS2_6_no_1_fwd_complex; FAS2_8_no_1_fwd_complex; FAS2_10_no_1_fwd_complex; FAS2_12_no_1_fwd_complex; FAS2_14_no_1_fwd_complex; FAS2_16_no_1_fwd_complex; FAS2_18_no_1_fwd_complex; FAS3_4_no_1_fwd_complex; FAS3_6_no_1_fwd_complex; FAS3_8_no_1_fwd_complex; FAS3_10_no_1_fwd_complex; FAS3_12_no_1_fwd_complex; FAS3_14_no_1_fwd_complex; FAS3_16_no_1_fwd_complex; FAS3_18_no_1_fwd_complex; FAS4_4_no_1_fwd_complex; FAS4_6_no_1_fwd_complex; FAS4_8_no_1_fwd_complex; FAS4_10_no_1_fwd_complex; FAS4_12_no_1_fwd_complex; FAS4_14_no_1_fwd_complex; FAS4_16_no_1_fwd_complex; FAS4_18_no_1_fwd_complex; FAS5_12_no_1_fwd_complex; FAS5_14_no_1_fwd_complex; FAS5_16_no_1_fwd_complex; FAS5_18_no_1_fwd_complex; FAE1_14_no_1_fwd_complex; FAE1_16_no_1_fwd_complex; FAE1_18_no_1_fwd_complex; FAE1_20_no_1_fwd_complex; FAE1_22_no_1_fwd_complex; FAE1_22_no_2_fwd_complex; FAE1_22_no_3_fwd_complex; FAE1_24_no_1_fwd_complex; FAE1_24_no_2_fwd_complex; FAE1_24_no_3_fwd_complex; FAE1_26_no_1_fwd_complex; FAE2_14_no_1_fwd_complex; FAE2_16_no_1_fwd_complex; FAE2_18_no_1_fwd_complex; FAE2_20_no_1_fwd_complex; FAE2_22_no_1_fwd_complex; FAE2_24_no_1_fwd_complex; FAE2_26_no_1_fwd_complex; FAE3_14_no_1_fwd_complex; FAE3_16_no_1_fwd_complex; FAE3_18_no_1_fwd_complex; FAE3_20_no_1_fwd_complex; FAE3_22_no_1_fwd_complex; FAE3_24_no_1_fwd_complex; FAE3_26_no_1_fwd_complex; FAE4_14_no_1_fwd_complex; FAE4_16_no_1_fwd_complex; FAE4_18_no_1_fwd_complex; FAE4_20_no_1_fwd_complex; FAE4_22_no_1_fwd_complex; FAE4_24_no_1_fwd_complex; FAE4_26_no_1_fwd_complex; FA200COAabcp_no_1_fwd_complex; FA200COAabcp_no_2_fwd_complex; FA220COAabcp_no_1_fwd_complex; FA220COAabcp_no_2_fwd_complex; RMNDH_no_1_fwd_complex.

Boundary reactions, cytoplasm, leaves the system: RMNDH_no_1_rvs_complex; RHAMLAC_no_1_fwd_complex; RHAMLAC_no_1_rvs_complex; RHAMDH_no_1_fwd_complex; KDRALD_no_1_fwd_complex; DHAKx_no_1_fwd_complex; FBAx_no_1_fwd_complex; FBAx_no_1_rvs_complex; FBAx_no_2_fwd_complex; FBAx_no_2_rvs_complex; FBPx_no_1_fwd_complex; TKT2x_no_1_fwd_complex; TKT2x_no_1_rvs_complex; TKT2x_no_2_fwd_complex; TKT2x_no_2_rvs_complex; FBA3x_no_1_fwd_complex; FBA3x_no_1_rvs_complex; FBA3x_no_2_fwd_complex; FBA3x_no_2_rvs_complex; FBA3x_no_3_fwd_complex; FBA3x_no_3_rvs_complex; SHBPH_no_1_fwd_complex; TKT1x_no_1_fwd_complex; TKT1x_no_1_rvs_complex; TKT1x_no_2_fwd_complex; TKT1x_no_2_rvs_complex; TKT1x_no_3_fwd_complex; TKT1x_no_3_rvs_complex; RPIx_no_1_fwd_complex; RPIx_no_1_rvs_complex; RPIx_no_2_fwd_complex; RPIx_no_2_rvs_complex; PAS_chr2-1_0850_sp; sec_RAC_complex; sec_Sgt2_Get4_Get5_complex; sec_Get3_complex; sec_Dsk2p_Rad23p_Png1p_Uba1p_complex; sec_Dsk2p_Rad23p_Uba1p_complex; sec_Apl6p_Aps3p_Apm3p_Apl5p_Vam3p_Clc1p_Chc1p_Arf1p_Swa2p_Vps1p_complex; sec_Gga1p_Gga2p_Arf1p_Apl4p_Apl2p_Apm1p_Aps1p_Chc1p_Clc1p_Pep12p_Vps45p_Vps5p_Swa2p_complex; sec_Vps4p_Vps27p_Apl6p_Aps3p_Apm3p_Apl5p_Vam3p_complex; sec_Arf1p_Sec3p_Sec5p_Sec6p_Sec8p_Sec10p_Sec15p_Exo70p_Exo84p_Sec4p_Chc1p_Clc1p_complex; sec_Arf1p_Pep12p_Swa2p_Chc1p_Clc1p_Apl4p_Apl2p_Apm1p_Aps1p_complex; sec_Vps1p_Chc1p_Clc1p_complex; Mach_Ribosome_complex; Mach_Ribosome_Assembly_Factors_complex; Mach_proteasome_complex; dummyER_folding; dummyER_sp; dummy.

Boundary reactions, cytoplasm, closed by default: AT250_GQ_6803479_misfolding; AT250_GQ_6803809_misfolding; AT250_GQ_6804502_misfolding; AT250_GQ_6805214_misfolding; PAS_FragB_0008_misfolding; PAS_FragB_0061_misfolding; PAS_FragB_0064_misfolding; PAS_FragD_0026_misfolding; PAS_c034_0014_misfolding; PAS_c121_0009_misfolding; PAS_c131_0017_misfolding; PAS_c131_0021_misfolding; PAS_chr1-1_0005_misfolding; PAS_chr1-1_0006_misfolding; PAS_chr1-1_0008_misfolding; PAS_chr1-1_0054_misfolding; PAS_chr1-1_0062_misfolding; PAS_chr1-1_0067_misfolding; PAS_chr1-1_0072_misfolding; PAS_chr1-1_0079_misfolding; PAS_chr1-1_0107_misfolding; PAS_chr1-1_0111_misfolding; PAS_chr1-1_0114_misfolding; PAS_chr1-1_0132_misfolding; PAS_chr1-1_0163_misfolding; PAS_chr1-1_0164_misfolding; PAS_chr1-1_0184_misfolding; PAS_chr1-1_0195_misfolding; PAS_chr1-1_0262_misfolding; PAS_chr1-1_0275_misfolding; PAS_chr1-1_0277_misfolding; PAS_chr1-1_0280_misfolding; PAS_chr1-1_0282_misfolding; PAS_chr1-1_0299_misfolding; PAS_chr1-1_0309_misfolding; PAS_chr1-1_0313_misfolding; PAS_chr1-1_0323_misfolding; PAS_chr1-1_0324_misfolding; PAS_chr1-1_0357_misfolding; PAS_chr1-1_0360_misfolding; PAS_chr1-1_0373_misfolding; PAS_chr1-1_0389_misfolding; PAS_chr1-1_0390_misfolding; PAS_chr1-1_0394_misfolding; PAS_chr1-1_0397_misfolding; PAS_chr1-1_0402_misfolding; PAS_chr1-1_0424_misfolding; PAS_chr1-1_0427_misfolding; PAS_chr1-1_0430_misfolding; PAS_chr1-1_0436_misfolding; PAS_chr1-1_0448_misfolding; PAS_chr1-1_0457_misfolding; PAS_chr1-1_0490_misfolding; PAS_chr1-3_0016_misfolding; PAS_chr1-3_0023_misfolding; PAS_chr1-3_0028_misfolding; PAS_chr1-3_0029_misfolding; PAS_chr1-3_0033_misfolding; PAS_chr1-3_0054_misfolding; PAS_chr1-3_0078_misfolding; PAS_chr1-3_0100_misfolding; PAS_chr1-3_0122_misfolding; PAS_chr1-3_0130_misfolding; PAS_chr1-3_0187_misfolding; PAS_chr1-3_0191_misfolding; PAS_chr1-3_0195_misfolding; PAS_chr1-3_0211_misfolding; PAS_chr1-3_0239_misfolding; PAS_chr1-3_0240_misfolding; PAS_chr1-4_0003_misfolding; PAS_chr1-4_0009_misfolding; PAS_chr1-4_0015_misfolding; PAS_chr1-4_0042_misfolding; PAS_chr1-4_0047_misfolding; PAS_chr1-4_0049_misfolding; PAS_chr1-4_0074_misfolding; PAS_chr1-4_0075_misfolding; PAS_chr1-4_0082_misfolding; PAS_chr1-4_0083_misfolding; PAS_chr1-4_0095_misfolding; PAS_chr1-4_0110_misfolding; PAS_chr1-4_0139_misfolding; PAS_chr1-4_0141_misfolding; PAS_chr1-4_0144_misfolding; PAS_chr1-4_0150_misfolding; PAS_chr1-4_0153_misfolding; PAS_chr1-4_0160_misfolding; PAS_chr1-4_0181_misfolding; PAS_chr1-4_0188_misfolding; PAS_chr1-4_0198_misfolding; PAS_chr1-4_0218_misfolding; PAS_chr1-4_0222_misfolding; PAS_chr1-4_0234_misfolding; PAS_chr1-4_0249_misfolding; PAS_chr1-4_0253_misfolding; PAS_chr1-4_0264_misfolding; PAS_chr1-4_0292_misfolding; PAS_chr1-4_0293_misfolding; PAS_chr1-4_0295_misfolding; PAS_chr1-4_0303_misfolding; PAS_chr1-4_0314_misfolding; PAS_chr1-4_0329_misfolding; PAS_chr1-4_0338_misfolding; PAS_chr1-4_0380_misfolding; PAS_chr1-4_0390_misfolding; PAS_chr1-4_0392_misfolding; PAS_chr1-4_0393_misfolding; PAS_chr1-4_0429_misfolding; PAS_chr1-4_0447_misfolding; PAS_chr1-4_0450_misfolding; PAS_chr1-4_0463_misfolding; PAS_chr1-4_0489_misfolding; PAS_chr1-4_0496_misfolding; PAS_chr1-4_0519_misfolding; PAS_chr1-4_0524_misfolding; PAS_chr1-4_0534_misfolding; PAS_chr1-4_0545_misfolding; PAS_chr1-4_0551_misfolding; PAS_chr1-4_0561_misfolding; PAS_chr1-4_0566_misfolding; PAS_chr1-4_0579_misfolding; PAS_chr1-4_0598_misfolding; PAS_chr1-4_0604_misfolding; PAS_chr1-4_0608_misfolding; PAS_chr1-4_0644_misfolding; PAS_chr1-4_0659_misfolding; PAS_chr1-4_0669_misfolding; PAS_chr1-4_0697_misfolding; PAS_chr2-1_0011_misfolding; PAS_chr2-1_0014_misfolding; PAS_chr2-1_0016_misfolding; PAS_chr2-1_0037_misfolding; PAS_chr2-1_0047_misfolding; PAS_chr2-1_0060_misfolding; PAS_chr2-1_0067_misfolding; PAS_chr2-1_0093_misfolding; PAS_chr2-1_0101_misfolding; PAS_chr2-1_0107_misfolding; PAS_chr2-1_0110_misfolding; PAS_chr2-1_0115_misfolding; PAS_chr2-1_0121_misfolding; PAS_chr2-1_0158_misfolding; PAS_chr2-1_0160_misfolding; PAS_chr2-1_0173_misfolding; PAS_chr2-1_0178_misfolding; PAS_chr2-1_0191_misfolding; PAS_chr2-1_0198_misfolding; PAS_chr2-1_0202_misfolding; PAS_chr2-1_0209_misfolding; PAS_chr2-1_0221_misfolding.

Boundary reactions, cytoplasm, closed by default: PAS_chr2-1_0223_misfolding; PAS_chr2-1_0224_misfolding; PAS_chr2-1_0246_misfolding; PAS_chr2-1_0269_misfolding; PAS_chr2-1_0273_misfolding; PAS_chr2-1_0292_misfolding; PAS_chr2-1_0308_misfolding; PAS_chr2-1_0311_misfolding; PAS_chr2-1_0313_misfolding; PAS_chr2-1_0343_misfolding; PAS_chr2-1_0346_misfolding; PAS_chr2-1_0358_misfolding; PAS_chr2-1_0360_misfolding; PAS_chr2-1_0368_misfolding; PAS_chr2-1_0391_misfolding; PAS_chr2-1_0402_misfolding; PAS_chr2-1_0415_misfolding; PAS_chr2-1_0422_misfolding; PAS_chr2-1_0424_misfolding; PAS_chr2-1_0437_misfolding; PAS_chr2-1_0453_misfolding; PAS_chr2-1_0472_misfolding; PAS_chr2-1_0473_misfolding; PAS_chr2-1_0478_misfolding; PAS_chr2-1_0487_misfolding; PAS_chr2-1_0533_misfolding; PAS_chr2-1_0543_misfolding; PAS_chr2-1_0547_misfolding; PAS_chr2-1_0557_misfolding; PAS_chr2-1_0573_misfolding; PAS_chr2-1_0577_misfolding; PAS_chr2-1_0593_misfolding; PAS_chr2-1_0612_misfolding; PAS_chr2-1_0615_misfolding; PAS_chr2-1_0626_misfolding; PAS_chr2-1_0628_misfolding; PAS_chr2-1_0637_misfolding; PAS_chr2-1_0652_misfolding; PAS_chr2-1_0657_misfolding; PAS_chr2-1_0660_misfolding; PAS_chr2-1_0667_misfolding; PAS_chr2-1_0679_misfolding; PAS_chr2-1_0681_misfolding; PAS_chr2-1_0684_misfolding; PAS_chr2-1_0710_misfolding; PAS_chr2-1_0736_misfolding; PAS_chr2-1_0749_misfolding; PAS_chr2-1_0752_misfolding; PAS_chr2-1_0767_misfolding; PAS_chr2-1_0769_misfolding; PAS_chr2-1_0770_misfolding; PAS_chr2-1_0771_misfolding; PAS_chr2-1_0775_misfolding; PAS_chr2-1_0777_misfolding; PAS_chr2-1_0785_misfolding; PAS_chr2-1_0870_misfolding; PAS_chr2-1_0871_misfolding; PAS_chr2-1_0885_misfolding; PAS_chr2-2_0024_misfolding; PAS_chr2-2_0034_misfolding; PAS_chr2-2_0053_misfolding; PAS_chr2-2_0059_misfolding; PAS_chr2-2_0060_misfolding; PAS_chr2-2_0070_misfolding; PAS_chr2-2_0075_misfolding; PAS_chr2-2_0112_misfolding; PAS_chr2-2_0113_misfolding; PAS_chr2-2_0137_misfolding; PAS_chr2-2_0142_misfolding; PAS_chr2-2_0145_misfolding; PAS_chr2-2_0159_misfolding; PAS_chr2-2_0162_misfolding; PAS_chr2-2_0174_misfolding; PAS_chr2-2_0177_misfolding; PAS_chr2-2_0182_misfolding; PAS_chr2-2_0204_misfolding; PAS_chr2-2_0219_misfolding; PAS_chr2-2_0227_misfolding; PAS_chr2-2_0238_misfolding; PAS_chr2-2_0267_misfolding; PAS_chr2-2_0288_misfolding; PAS_chr2-2_0302_misfolding; PAS_chr2-2_0309_misfolding; PAS_chr2-2_0311_misfolding; PAS_chr2-2_0314_misfolding; PAS_chr2-2_0317_misfolding; PAS_chr2-2_0318_misfolding; PAS_chr2-2_0322_misfolding; PAS_chr2-2_0329_misfolding; PAS_chr2-2_0337_misfolding; PAS_chr2-2_0359_misfolding; PAS_chr2-2_0382_misfolding; PAS_chr2-2_0402_misfolding; PAS_chr2-2_0408_misfolding; PAS_chr2-2_0423_misfolding; PAS_chr2-2_0437_misfolding; PAS_chr2-2_0446_misfolding; PAS_chr2-2_0480_misfolding; PAS_chr3_0006_misfolding; PAS_chr3_0014_misfolding; PAS_chr3_0039_misfolding; PAS_chr3_0052_misfolding; PAS_chr3_0062_misfolding; PAS_chr3_0082_misfolding; PAS_chr3_0085_misfolding; PAS_chr3_0095_misfolding; PAS_chr3_0144_misfolding; PAS_chr3_0156_misfolding; PAS_chr3_0165_misfolding; PAS_chr3_0166_misfolding; PAS_chr3_0167_misfolding; PAS_chr3_0188_misfolding; PAS_chr3_0199_misfolding; PAS_chr3_0216_misfolding; PAS_chr3_0230_misfolding; PAS_chr3_0253_misfolding; PAS_chr3_0257_misfolding; PAS_chr3_0262_misfolding; PAS_chr3_0277_misfolding; PAS_chr3_0281_misfolding; PAS_chr3_0283_misfolding; PAS_chr3_0285_misfolding; PAS_chr3_0294_misfolding; PAS_chr3_0330_misfolding; PAS_chr3_0342_misfolding; PAS_chr3_0349_misfolding; PAS_chr3_0354_misfolding; PAS_chr3_0361_misfolding; PAS_chr3_0366_misfolding; PAS_chr3_0376_misfolding; PAS_chr3_0377_misfolding; PAS_chr3_0381_misfolding; PAS_chr3_0388_misfolding; PAS_chr3_0399_misfolding; PAS_chr3_0403_misfolding; PAS_chr3_0406_misfolding; PAS_chr3_0410_misfolding; PAS_chr3_0417_misfolding; PAS_chr3_0446_misfolding; PAS_chr3_0447_misfolding; PAS_chr3_0448_misfolding; PAS_chr3_0449_misfolding; PAS_chr3_0456_misfolding; PAS_chr3_0471_misfolding; PAS_chr3_0506_misfolding; PAS_chr3_0510_misfolding; PAS_chr3_0512_misfolding; PAS_chr3_0528_misfolding; PAS_chr3_0566_misfolding; PAS_chr3_0569_misfolding.

Boundary reactions, cytoplasm, closed by default: PAS_chr3_0591_misfolding; PAS_chr3_0604_misfolding; PAS_chr3_0606_misfolding; PAS_chr3_0630_misfolding; PAS_chr3_0634_misfolding; PAS_chr3_0646_misfolding; PAS_chr3_0648_misfolding; PAS_chr3_0667_misfolding; PAS_chr3_0675_misfolding; PAS_chr3_0676_misfolding; PAS_chr3_0693_misfolding; PAS_chr3_0704_misfolding; PAS_chr3_0726_misfolding; PAS_chr3_0731_misfolding; PAS_chr3_0743_misfolding; PAS_chr3_0744_misfolding; PAS_chr3_0754_misfolding; PAS_chr3_0761_misfolding; PAS_chr3_0770_misfolding; PAS_chr3_0781_misfolding; PAS_chr3_0783_misfolding; PAS_chr3_0788_misfolding; PAS_chr3_0826_misfolding; PAS_chr3_0832_misfolding; PAS_chr3_0834_misfolding; PAS_chr3_0841_misfolding; PAS_chr3_0842_misfolding; PAS_chr3_0843_misfolding; PAS_chr3_0867_misfolding; PAS_chr3_0870_misfolding; PAS_chr3_0876_misfolding; PAS_chr3_0881_misfolding; PAS_chr3_0887_misfolding; PAS_chr3_0890_misfolding; PAS_chr3_0899_misfolding; PAS_chr3_0915_misfolding; PAS_chr3_0918_misfolding; PAS_chr3_0932_misfolding; PAS_chr3_0936_misfolding; PAS_chr3_0943_misfolding; PAS_chr3_0949_misfolding; PAS_chr3_0951_misfolding; PAS_chr3_0954_misfolding; PAS_chr3_0962_misfolding; PAS_chr3_0965_misfolding; PAS_chr3_0987_misfolding; PAS_chr3_0996_misfolding; PAS_chr3_1002_misfolding; PAS_chr3_1006_misfolding; PAS_chr3_1007_misfolding; PAS_chr3_1024_misfolding; PAS_chr3_1025_misfolding; PAS_chr3_1028_misfolding; PAS_chr3_1031_misfolding; PAS_chr3_1037_misfolding; PAS_chr3_1084_misfolding; PAS_chr3_1091_misfolding; PAS_chr3_1115_misfolding; PAS_chr3_1126_misfolding; PAS_chr3_1138_misfolding; PAS_chr3_1192_misfolding; PAS_chr3_1194_misfolding; PAS_chr3_1197_misfolding; PAS_chr3_1255_misfolding; PAS_chr4_0023_misfolding; PAS_chr4_0043_misfolding; PAS_chr4_0050_misfolding; PAS_chr4_0060_misfolding; PAS_chr4_0065_misfolding; PAS_chr4_0081_misfolding; PAS_chr4_0112_misfolding; PAS_chr4_0137_misfolding; PAS_chr4_0147_misfolding; PAS_chr4_0150_misfolding; PAS_chr4_0167_misfolding; PAS_chr4_0173_misfolding; PAS_chr4_0191_misfolding; PAS_chr4_0196_misfolding; PAS_chr4_0197_misfolding; PAS_chr4_0212_misfolding; PAS_chr4_0226_misfolding; PAS_chr4_0233_misfolding; PAS_chr4_0247_misfolding; PAS_chr4_0255_misfolding; PAS_chr4_0266_misfolding; PAS_chr4_0276_misfolding; PAS_chr4_0280_misfolding; PAS_chr4_0285_misfolding; PAS_chr4_0294_misfolding; PAS_chr4_0300_misfolding; PAS_chr4_0314_misfolding; PAS_chr4_0330_misfolding; PAS_chr4_0335_misfolding; PAS_chr4_0336_misfolding; PAS_chr4_0338_misfolding; PAS_chr4_0339_misfolding; PAS_chr4_0341_misfolding; PAS_chr4_0343_misfolding; PAS_chr4_0344_misfolding; PAS_chr4_0352_misfolding; PAS_chr4_0356_misfolding; PAS_chr4_0369_misfolding; PAS_chr4_0387_misfolding; PAS_chr4_0393_misfolding; PAS_chr4_0401_misfolding; PAS_chr4_0405_misfolding; PAS_chr4_0408_misfolding; PAS_chr4_0415_misfolding; PAS_chr4_0418_misfolding; PAS_chr4_0433_misfolding; PAS_chr4_0437_misfolding; PAS_chr4_0470_misfolding; PAS_chr4_0478_misfolding; PAS_chr4_0522_misfolding; PAS_chr4_0550_misfolding; PAS_chr4_0576_misfolding; PAS_chr4_0578_misfolding; PAS_chr4_0593_misfolding; PAS_chr4_0613_misfolding; PAS_chr4_0624_misfolding; PAS_chr4_0648_misfolding; PAS_chr4_0664_misfolding; PAS_chr4_0665_misfolding; PAS_chr4_0677_misfolding; PAS_chr4_0684_misfolding; PAS_chr4_0700_misfolding; PAS_chr4_0703_misfolding; PAS_chr4_0709_misfolding; PAS_chr4_0730_misfolding; PAS_chr4_0731_misfolding; PAS_chr4_0736_misfolding; PAS_chr4_0783_misfolding; PAS_chr4_0785_misfolding; PAS_chr4_0786_misfolding; PAS_chr4_0790_misfolding; PAS_chr4_0815_misfolding; PAS_chr4_0816_misfolding; PAS_chr4_0818_misfolding; PAS_chr4_0826_misfolding; PAS_chr4_0842_misfolding; PAS_chr4_0847_misfolding; PAS_chr4_0865_misfolding; PAS_chr4_0907_misfolding; PAS_chr4_0912_misfolding; PAS_chr4_0922_misfolding; PAS_chr4_0925_misfolding; PAS_chr4_0940_misfolding; PAS_chr4_0968_misfolding; PAS_chr4_0974_misfolding; PAS_chr4_0988_misfolding.

Boundary reactions, cytoplasm, closed by default: PAS_chr4_0990_misfolding; PAS_chr4_0996_misfolding; PAS_FragB_0049_misfolding; PAS_chr1-1_0036_misfolding; PAS_chr1-1_0048_misfolding; PAS_chr1-1_0150_misfolding; PAS_chr1-1_0180_misfolding; PAS_chr1-1_0181_misfolding; PAS_chr1-1_0294_misfolding; PAS_chr1-1_0367_misfolding; PAS_chr1-3_0053_misfolding; PAS_chr1-3_0057_misfolding; PAS_chr1-3_0140_misfolding; PAS_chr1-4_0010_misfolding; PAS_chr1-4_0034_misfolding; PAS_chr1-4_0113_misfolding; PAS_chr1-4_0134_misfolding; PAS_chr1-4_0158_misfolding; PAS_chr1-4_0210_misfolding; PAS_chr1-4_0231_misfolding; PAS_chr1-4_0317_misfolding; PAS_chr1-4_0334_misfolding; PAS_chr1-4_0432_misfolding; PAS_chr1-4_0452_misfolding; PAS_chr1-4_0546_misfolding; PAS_chr1-4_0550_misfolding; PAS_chr2-1_0076_misfolding; PAS_chr2-1_0282_misfolding; PAS_chr2-1_0297_misfolding; PAS_chr2-1_0448_misfolding; PAS_chr2-1_0537_misfolding; PAS_chr2-1_0788_misfolding; PAS_chr2-1_0892_misfolding; PAS_chr2-2_0066_misfolding; PAS_chr2-2_0415_misfolding; PAS_chr3_0122_misfolding; PAS_chr3_0143_misfolding; PAS_chr3_0280_misfolding; PAS_chr3_0509_misfolding; PAS_chr3_0534_misfolding; PAS_chr3_0614_misfolding; PAS_chr3_0690_misfolding; PAS_chr3_0856_misfolding; PAS_chr3_0924_misfolding; PAS_chr3_0990_misfolding; PAS_chr3_1098_misfolding; PAS_chr4_0078_misfolding; PAS_chr4_0088_misfolding; PAS_chr4_0225_misfolding; PAS_chr4_0297_misfolding; PAS_chr4_0322_misfolding; PAS_chr4_0484_misfolding; PAS_chr4_0552_misfolding; PAS_chr4_0600_misfolding; PAS_chr4_0650_misfolding; PAS_chr4_0695_misfolding; PAS_chr4_0746_misfolding; PAS_chr4_0798_misfolding; PAS_chr4_0852_misfolding; AT250_GQ_6800282_misfolding; AT250_GQ_6803480_misfolding; AT250_GQ_6803631_misfolding; AT250_GQ_6804763_misfolding; AT250_GQ_6805098_misfolding; PAS_FragB_0036_misfolding; PAS_FragD_0013_misfolding; PAS_FragD_0014_misfolding; PAS_c034_0038_misfolding; PAS_c131_0011_misfolding; PAS_chr1-1_0031_misfolding; PAS_chr1-1_0076_misfolding; PAS_chr1-1_0183_misfolding; PAS_chr1-1_0186_misfolding; PAS_chr1-1_0189_misfolding; PAS_chr1-1_0199_misfolding; PAS_chr1-1_0216_misfolding; PAS_chr1-1_0219_misfolding; PAS_chr1-1_0236_misfolding; PAS_chr1-1_0283_misfolding; PAS_chr1-1_0302_misfolding; PAS_chr1-1_0337_misfolding; PAS_chr1-1_0345_misfolding; PAS_chr1-1_0363_misfolding; PAS_chr1-1_0364_misfolding; PAS_chr1-1_0382_misfolding; PAS_chr1-1_0439_misfolding; PAS_chr1-1_0446_misfolding; PAS_chr1-3_0034_misfolding; PAS_chr1-3_0068_misfolding; PAS_chr1-3_0101_misfolding; PAS_chr1-3_0115_misfolding; PAS_chr1-3_0151_misfolding; PAS_chr1-3_0193_misfolding; PAS_chr1-3_0258_misfolding; PAS_chr1-3_0300_misfolding; PAS_chr1-4_0063_misfolding; PAS_chr1-4_0117_misfolding; PAS_chr1-4_0235_misfolding; PAS_chr1-4_0239_misfolding; PAS_chr1-4_0262_misfolding; PAS_chr1-4_0275_misfolding; PAS_chr1-4_0352_misfolding; PAS_chr1-4_0353_misfolding; PAS_chr1-4_0412_misfolding; PAS_chr1-4_0422_misfolding; PAS_chr1-4_0461_misfolding; PAS_chr1-4_0471_misfolding; PAS_chr1-4_0491_misfolding; PAS_chr1-4_0504_misfolding; PAS_chr1-4_0507_misfolding; PAS_chr1-4_0521_misfolding; PAS_chr1-4_0567_misfolding; PAS_chr1-4_0589_misfolding; PAS_chr1-4_0680_misfolding; PAS_chr2-1_0022_misfolding; PAS_chr2-1_0086_misfolding; PAS_chr2-1_0087_misfolding; PAS_chr2-1_0105_misfolding; PAS_chr2-1_0122_misfolding; PAS_chr2-1_0164_misfolding; PAS_chr2-1_0188_misfolding; PAS_chr2-1_0222_misfolding; PAS_chr2-1_0267_misfolding; PAS_chr2-1_0291_misfolding; PAS_chr2-1_0362_misfolding; PAS_chr2-1_0380_misfolding; PAS_chr2-1_0410_misfolding; PAS_chr2-1_0482_misfolding; PAS_chr2-1_0483_misfolding; PAS_chr2-1_0486_misfolding; PAS_chr2-1_0584_misfolding; PAS_chr2-1_0597_misfolding; PAS_chr2-1_0634_misfolding; PAS_chr2-1_0656_misfolding; PAS_chr2-1_0658_misfolding; PAS_chr2-1_0728_misfolding; PAS_chr2-1_0779_misfolding; PAS_chr2-1_0783_misfolding; PAS_chr2-2_0054_misfolding; PAS_chr2-2_0073_misfolding; PAS_chr2-2_0106_misfolding; PAS_chr2-2_0109_misfolding; PAS_chr2-2_0229_misfolding; PAS_chr2-2_0247_misfolding; PAS_chr2-2_0257_misfolding; PAS_chr2-2_0326_misfolding; PAS_chr2-2_0341_misfolding; PAS_chr2-2_0412_misfolding; PAS_chr2-2_0476_misfolding; PAS_chr3_0038_misfolding.